Oxidative Phosphorylation in Streptococcus salivarius NCTC 8618
Subsystem of EMBL GEMs Streptococcus salivarius NCTC 8618, a genome-scale metabolic model of Streptococcus salivarius NCTC 8618. It holds 3 reactions and 5 genes.
The model file names no subsystems; reactions are grouped by the subsystem or pathway that their identifiers have in BiGG, VMH, KEGG or MetaCyc, so a group may be only a fragment of its pathway.

- ATP [cytosol] + H2O [cytosol] + Calcium [extracellular space] -> ADP [cytosol] + Calcium [cytosol] + H+ [cytosol] + Phosphate [cytosol]. Calcium transport via ABC system (EC 3.6.3.8), encoded by WP_038675897.1.
- NAD+ + NADPH -> NADH + NADP+ in the cytosol. NAD transhydrogenase (EC 1.6.1.3), encoded by WP_004183260.1.
- H+ + NADPH + Oxidized thioredoxin -> NADP+ + Reduced thioredoxin in the cytosol. Thioredoxin reductase (NADPH) (EC 1.8.1.9), encoded by WP_002884706.1 or WP_002886866.1 or WP_038675041.1.

Genes: WP_038675897.1, WP_004183260.1, WP_002884706.1, WP_002886866.1, WP_038675041.1